One subsystem of EMBL GEMs Bacillus pseudomycoides DSM 12442, a genome-scale metabolic model of Bacillus pseudomycoides DSM 12442: 38 reactions and 1 gene.
The model file names no subsystems; reactions are grouped by the subsystem or pathway that their identifiers have in BiGG, VMH, KEGG or MetaCyc, so a group may be only a fragment of its pathway.

1. 23cAMP transport via diffusion (extracellular to periplasm)
   2',3'-Cyclic AMP [extracellular space] <-> 2',3'-Cyclic AMP [periplasm]

2. 23cCMP transport via diffusion (extracellular to periplasm)
   2',3'-Cyclic CMP [extracellular space] <-> 2',3'-Cyclic CMP [periplasm]

3. 23cGMP transport via diffusion (extracellular to periplasm)
   2',3'-Cyclic GMP [extracellular space] <-> 2',3'-Cyclic GMP [periplasm]

4. 23cUMP transport via diffusion (extracellular to periplasm)
   2',3'-Cyclic UMP [extracellular space] <-> 2',3'-Cyclic UMP [periplasm]

5. D Glycerate 2 phosphate transport via diffusion extracellular to periplasm
   D-Glycerate 2-phosphate [extracellular space] <-> D-Glycerate 2-phosphate [periplasm]

6. 3 hydroxyphenylacetic acid transport via diffusion extracellular to periplasm
   3 Hydroxyphenylacetic acid [extracellular space] <-> 3 Hydroxyphenylacetic acid [periplasm]
   Genes: BPMYX0001_RS14710 [WP_006095574_1]

7. 3 Phospho D glycerate transport via diffusion extracellular to periplasm
   3-Phospho-D-glycerate [extracellular space] <-> 3-Phospho-D-glycerate [periplasm]

8. Alpha-ketoglutarate transport via diffusion (extracellular to periplasm)
   2-Oxoglutarate [extracellular space] <-> 2-Oxoglutarate [periplasm]

9. L-alanine transport via diffusion (extracellular to periplasm)
   L-Alanine [extracellular space] <-> L-Alanine [periplasm]

10. L-aspartate transport via diffusion (extracellular to periplasm)
   L-Aspartate [extracellular space] <-> L-Aspartate [periplasm]

11. Beta-alanine transport via diffusion (extracellular to periplasm)
   Beta-Alanine [extracellular space] <-> Beta-Alanine [periplasm]

12. Cadmium (Cd+2) transport via diffusion (extracellular to periplasm)
   Cadmium [extracellular space] <-> Cadmium [periplasm]

13. Cobalt (Co+2) transport via diffusion (extracellular to periplasm)
   Co2+ [extracellular space] <-> Co2+ [periplasm]

14. L-carnitine transport via diffusion (extracellular to periplasm)
   L-Carnitine [extracellular space] <-> L-Carnitine [periplasm]

15. Copper (Cu+1) transport via diffusion (extracellular to periplasm)
   Cu+ [extracellular space] <-> Cu+ [periplasm]

16. D-arabinose transport via diffusion (extracellular to periplasm)
   D Arabinose [extracellular space] <-> D Arabinose [periplasm]
   Genes: BPMYX0001_RS14710 [WP_006095574_1]

17. Decanoate transport via diffusion (extracellular to periplasm)
   Decanoate (n-C10:0) [extracellular space] <-> Decanoate (n-C10:0) [periplasm]

18. D-lactate transport via diffusion (extracellular to periplasm)
   D-Lactate [extracellular space] <-> D-Lactate [periplasm]

19. D-serine transport via diffusion (extracellular to periplasm)
   D-Serine [extracellular space] <-> D-Serine [periplasm]

20. Fumarate transport via diffusion (extracellular to periplasm)
   Fumarate [extracellular space] <-> Fumarate [periplasm]

21. Glycerol-3-phosphate transport via diffusion (extracellular to periplasm)
   Glycerol 3-phosphate [extracellular space] <-> Glycerol 3-phosphate [periplasm]

22. Glycine transport via diffusion (extracellular to periplasm)
   Glycine [extracellular space] <-> Glycine [periplasm]

23. Guanosine transport via diffusion (extracellular to periplasm)
   Guanosine [extracellular space] <-> Guanosine [periplasm]

24. H2O transport via diffusion (extracellular to periplasm)
   H2O [extracellular space] <-> H2O [periplasm]
   Genes: none (spontaneous)

25. H2s transport via diffusion (extracellular to periplasm)
   Hydrogen sulfide [extracellular space] <-> Hydrogen sulfide [periplasm]

26. Potassium transport via diffusion (extracellular to periplasm)
   Potassium [extracellular space] <-> Potassium [periplasm]

27. L-lactate transport via diffusion (extracellular to periplasm)
   L-Lactate [extracellular space] <-> L-Lactate [periplasm]

28. Manganese (Mn+2) transport via diffusion (extracellular to periplasm)
   Mn2+ [extracellular space] <-> Mn2+ [periplasm]

29. Ammonia transport via diffusion (extracellular to periplasm)
   Ammonium [extracellular space] <-> Ammonium [periplasm]
   Genes: none (spontaneous)

30. Octanoate transport via diffusion (extracellular to periplasm)
   Octanoate (n-C8:0) [extracellular space] <-> Octanoate (n-C8:0) [periplasm]

31. Phosphoenolpyruvate transport via diffusion extracellular to periplasm
   Phosphoenolpyruvate [extracellular space] <-> Phosphoenolpyruvate [periplasm]

32. Phosphate transport via diffusion (extracellular to periplasm)
   Phosphate [extracellular space] <-> Phosphate [periplasm]

33. Pantothenate transport via diffusion (extracellular to periplasm)
   (R)-Pantothenate [extracellular space] <-> (R)-Pantothenate [periplasm]

34. Putrescine transport via diffusion (extracellular to periplasm)
   Putrescine [extracellular space] <-> Putrescine [periplasm]

35. Ribose transport via diffusion (extracellular to periplasm)
   D-Ribose [extracellular space] <-> D-Ribose [periplasm]

36. Shikimate transport via diffusion (extracellular to periplasm)
   Shikimate [extracellular space] <-> Shikimate [periplasm]

37. UMP transport via diffusion (extracellular to periplasm)
   UMP [extracellular space] <-> UMP [periplasm]

38. Zinc (Zn+2) transport via diffusion (extracellular to periplasm)
   Zinc [extracellular space] <-> Zinc [periplasm]

Subsystem: Transport, Outer Membrane Porin